Nucleotide excision repair - Burkholderia pseudomallei 1106a
KEGG pathway bpl03420
Organism: Burkholderia pseudomallei 1106a (Prokaryotes > Bacteria > Betaproteobacteria > Burkholderia)
Derived from the reference map by orthology, which does not show that the pathway is active here.
Only part of this genome's gene assignments is listed here.
Class: Genetic Information Processing > Replication and repair

## Genes
ligA (BURPS1106A_2499): DNA ligase, NAD-dependent [K01972; EC 6.5.1.2]
polA (BURPS1106A_A2403): DNA polymerase I [K02335; EC 2.7.7.7]
uvrD (BURPS1106A_1692): DNA helicase II [K03657; EC 5.6.2.4]
BURPS1106A_3888: conserved hypothetical protein [K03657; EC 5.6.2.4]
uvrA (BURPS1106A_0609): excinuclease ABC, A subunit [K03701]
uvrA (BURPS1106A_A0073): excinuclease ABC, A subunit [K03701]
uvrB (BURPS1106A_A0507): excinuclease ABC, B subunit [K03702]
uvrC (BURPS1106A_2829): excinuclease ABC, C subunit [K03703]
mfd (BURPS1106A_2402): transcription-repair coupling factor [K03723; EC 5.6.2.4]
BURPS1106A_A1186: putative ATP-dependent helicase [K10844; EC 5.6.2.3]
